Citrate cycle (TCA cycle) in an organism or community that the file does not name
Subsystem of iCBI665 (maranasgroup/iCTH669), a genome-scale metabolic model of an organism or community that the file does not name. It holds 3 reactions and 4 genes.
The model file names no subsystems; reactions are grouped by the subsystem or pathway that their identifiers have in BiGG, VMH, KEGG or MetaCyc, so a group may be only a fragment of its pathway.

reaction | equation | compartment | EC | gene rule | PMID
Isocitrate:NADP+ oxidoreductase (decarboxylating) | Isocitrate + NADP => H plus + NADPH + Oxalosuccinate | cytosol_0 | 1.1.1.42 | CLO1313_RS09840_CDS_1 | -
oxalosuccinate carboxy-lyase (2-oxoglutarate-forming) | H plus + Oxalosuccinate => 2 Oxoglutarate + CO2 | cytosol_0 | 1.1.1.42 | CLO1313_RS09840_CDS_1 | -
2-oxoglutarate:ferredoxin oxidoreductase (decarboxylating) | 2 Oxoglutarate + CoA + 2 Oxidizedferredoxin => CO2 + 2 Reducedferredoxin + H plus + Succinyl CoA | cytosol_0 | 1.2.7.3 | CLO1313_RS06865_CDS_1 or CLO1313_RS06855_CDS_1 or CLO1313_RS06870_CDS_1 | -